I48 (AGStecher/OMM12-Resource): 3-hydroxypropanoate cycle
Organism: Bacteroides caecimuris
8 reactions and 9 genes.

reaction | equation | compartment | EC | gene rule | PMID
rxn00102_c0: carbonate hydro-lyase (carbon-dioxide-forming) | H+ + H2CO3 ⇌ CO2 + H2O | cytosol | 4.2.1.1 | QQR18655_1 and QQR18656_1 and QQR18661_1 and QQR18662_1 | -
rxn00602_c0: (R)-Methylmalonyl-CoA CoA-carbonylmutase | L-methylmalonyl-CoA ⇌ Succinyl-CoA | cytosol | 5.4.99.2 | QQR16610_1 and QQR16611_1 | -
rxn01355_c0: Propanoyl-CoA:carbon-dioxide ligase (ADP-forming) | ATP + H2CO3 + Propionyl-CoA → H+ + ADP + Phosphate + D-methylmalonyl-CoA | cytosol | 6.4.1.3 | QQR16733_1 or QQR16832_1 | -
rxn01996_c0: Methylmalonyl-CoA epimerase | L-methylmalonyl-CoA ⇌ D-methylmalonyl-CoA | cytosol | 5.1.99.1 | - | -
rxn05321_c0: Acetyl-CoA carbon-dioxide ligase | Acetyl-CoA + carboxybiotin → Malonyl-CoA + BIOT | cytosol | 2.1.3.15 | QQR16832_1 | -
rxn14157_c0: butanoyl-CoA:carbon-dioxide ligase (ADP-forming) | 4 H+ + ATP + H2CO3 + Butyryl-CoA → ADP + Phosphate + Ethylmalonyl-CoA | cytosol | 6.4.1.3 | QQR16733_1 or QQR16832_1 | -
rxn06672_c0: biotin-carboxyl-carrier-protein:carbon-dioxide ligase (ADP-forming) | ATP + H2CO3 + Holo-[carboxylase] → H+ + ADP + Phosphate + Carboxybiotin-carboxyl-carrier protein | cytosol | 6.3.4.14 | QQR16735_1 | -
rxn06673_c0: Acetyl-CoA:carbon-dioxide ligase (ADP-forming) | Acetyl-CoA + Carboxybiotin-carboxyl-carrier protein → Malonyl-CoA + Holo-[carboxylase] | cytosol | 2.1.3.15 | QQR16832_1 | -